One subsystem of AGORA2 Bacillus cereus HuB5 5, a genome-scale metabolic model of Bacillus cereus HuB5 5, version 2.01: 15 reactions and 39 genes.

- 2-Hydroxybutyrate + NAD+ <-> 2-Oxobutanoate + H+ + NADH in the cytosol. 2-Hydroxybutyrate:NAD+ Oxidoreductase (EC 1.1.1.27), encoded by IGO_RS08595 or WP_000828231.1 or WP_000715319.1 or WP_000715347.1 or IGO_RS23675 or IGO_RS23060.
- 2-Oxobutanoate + CoA -> Formate + Propanoyl-CoA in the cytosol. 2-Oxobutanoate formate lyase (EC 2.3.1.54), encoded by IGO_RS01900.
- H2O + Oxaloacetate + Propanoyl-CoA -> 2-methylcitrate(3-) + CoA + H+ in the cytosol. 2-Methylcitrate Synthase (EC 2.3.3.5), encoded by IGO_RS10670 or IGO_RS04825.
- 2-methylcitrate(3-) -> (Z)-but-2-ene-1,2,3-tricarboxylate + H2O in the cytosol. 2-methylcitrate dehydratase (EC 4.2.1.79), encoded by IGO_RS10675 or WP_000598145.1.
- (Z)-but-2-ene-1,2,3-tricarboxylate + H2O <-> (2S,3R)-3-hydroxybutane-1,2,3-tricarboxylate in the cytosol. 2-Methylisocitrate Dehydratase (EC 4.2.1.99), encoded by IGO_RS16595.
- (2S,3R)-3-hydroxybutane-1,2,3-tricarboxylate <-> Pyruvate + Succinate in the cytosol. methylisocitrate lyase (EC 4.1.3.30), encoded by IGO_RS10680 or WP_000312644.1.
- Malonyl-CoA + Pyruvate <-> Acetyl-CoA + Oxaloacetate in the cytosol. Malonyl CoA pyruvate carboxytransferase, encoded by IGO_RS18180 or WP_000018838.1.
- (S)-methylmalonyl-CoA(5-) + Pyruvate <-> Oxaloacetate + Propanoyl-CoA in the cytosol. S 2 Methyl 3 oxopropanoyl CoA pyruvate carboxyltransferase, encoded by IGO_RS18180 or WP_000018838.1.
- phosphate + Propanoyl-CoA -> CoA + Propanoyl phosphate in the cytosol. Phosphate acetyltransferase (EC 2.3.1.8), encoded by WP_000067220.1 or IGO_RS25410.
- ADP + Propanoyl phosphate <-> ATP + Propionate in the cytosol. Propionate kinase (EC 2.7.2.1), encoded by WP_000034585.1 or IGO_RS21850.
- ATP + CoA + Propionate -> ADP + phosphate + Propanoyl-CoA in the cytosol. Acetate Coenzyme A Ligase (ADP-Forming) (EC 6.2.1.13), encoded by IGO_RS21990 and unknown gene.
- Acetoacetate + ATP + CoA -> Acetoacetyl-CoA + AMP + Diphosphate in the cytosol. Acetoacetyl Coenzyme A:Acetate Coa-Transferase (EC 6.2.1.16), encoded by IGO_RS11620 and (WP_000281987.1 or IGO_RS12525 or IGO_RS03770 or WP_000980193.1 or IGO_RS21295 or IGO_RS16655 or WP_000414725.1 or IGO_RS15645 or IGO_RS04725 or WP_001055206.1).
- ATP + H+ + Isobutyrate, 2-Methylpropanoate <-> 2-Methylpropanoyl phosphate + ADP in the cytosol. ATP:branched-chain-fatty-acid 1-phosphotransferase, encoded by WP_000448019.1 or WP_000692465.1.
- Homocitrate <-> H2O + cis-Homoaconitate (iAF692) in the cytosol. 2-Hydroxybutane-1,2,4-tricarboxylate hydro-lyase, encoded by WP_000877704.1.
- CoA + 3-oxopropanoate + NADP+ <-> H+ + Malonyl-CoA + NADPH in the cytosol. 3-Oxopropanoate:NADP+ oxidoreductase (decarboxylating, CoA-acetylating), encoded by WP_000039425.1 or IGO_RS11100 or WP_000414844.1 or IGO_RS17680.

Subsystem: Propanoate metabolism